SRR22360816_bin.25 (ParkinsonLab/Chicken_microbiome): chlorosalicylate degradation
Organism: an organism or community that the file does not name
3 reactions and 1 gene.

1. 3-oxoadipate:NAD+ oxidoreductase, EC 1.3.1.32
   H+ + NADH + Maleylacetate -> NAD + 3-Oxoadipate  (cytosol)
   Genes: k141_96311_4138_2714

2. 3-oxoadipate:NADP+ oxidoreductase, EC 1.3.1.32
   H+ + NADPH + Maleylacetate -> NADP + 3-Oxoadipate  (cytosol)
   Genes: k141_96311_4138_2714

3. maleylacetate reductase, EC 1.3.1.32
   H+ + NADH + 5-Methylmaleylacetate -> NAD + 2-Methyl-3-oxoadipate  (cytosol)
   Genes: k141_96311_4138_2714